Diacylglycerol O-acyltransferase 1 (gene DGAT1, UniProt O75907, HMDBP00243, locus 8q24.3); also called ACAT-related gene product 1, Diglyceride acyltransferase, Acyl-CoA retinol O-fatty-acyltransferase, ARAT, Retinol O-fatty-acyltransferase (part 32 of 114)

Organism: Homo sapiens

Pathways
De Novo Triacylglycerol Biosynthesis TG(19:0/a-25:0/i-17:0) (SMP33498); De Novo Triacylglycerol Biosynthesis TG(19:0/a-25:0/i-18:0) (SMP33499); De Novo Triacylglycerol Biosynthesis TG(19:0/a-25:0/i-19:0) (SMP33500); De Novo Triacylglycerol Biosynthesis TG(19:0/a-25:0/i-20:0) (SMP33501); De Novo Triacylglycerol Biosynthesis TG(19:0/a-25:0/i-21:0) (SMP33502); De Novo Triacylglycerol Biosynthesis TG(19:0/a-25:0/i-22:0) (SMP33503); De Novo Triacylglycerol Biosynthesis TG(19:0/a-25:0/i-24:0) (SMP33504); De Novo Triacylglycerol Biosynthesis TG(19:0/i-20:0/20:0) (SMP33505); De Novo Triacylglycerol Biosynthesis TG(19:0/i-20:0/21:0) (SMP33506); De Novo Triacylglycerol Biosynthesis TG(19:0/i-20:0/22:0) (SMP33507); De Novo Triacylglycerol Biosynthesis TG(19:0/i-20:0/a-21:0) (SMP33508); De Novo Triacylglycerol Biosynthesis TG(19:0/i-20:0/a-25:0) (SMP33509); De Novo Triacylglycerol Biosynthesis TG(19:0/i-20:0/i-20:0) (SMP33510); De Novo Triacylglycerol Biosynthesis TG(19:0/i-20:0/i-21:0) (SMP33511); De Novo Triacylglycerol Biosynthesis TG(19:0/i-20:0/i-22:0) (SMP33512); De Novo Triacylglycerol Biosynthesis TG(19:0/i-20:0/i-24:0) (SMP33513); De Novo Triacylglycerol Biosynthesis TG(19:0/i-21:0/10:0) (SMP33514); De Novo Triacylglycerol Biosynthesis TG(19:0/i-21:0/12:0) (SMP33515); De Novo Triacylglycerol Biosynthesis TG(19:0/i-21:0/13:0) (SMP33516); De Novo Triacylglycerol Biosynthesis TG(19:0/i-21:0/14:0) (SMP33517); De Novo Triacylglycerol Biosynthesis TG(19:0/i-21:0/15:0) (SMP33518); De Novo Triacylglycerol Biosynthesis TG(19:0/i-21:0/16:0) (SMP33519); De Novo Triacylglycerol Biosynthesis TG(19:0/i-21:0/17:0) (SMP33520); De Novo Triacylglycerol Biosynthesis TG(19:0/i-21:0/18:0) (SMP33521); De Novo Triacylglycerol Biosynthesis TG(19:0/i-21:0/20:0) (SMP33522); De Novo Triacylglycerol Biosynthesis TG(19:0/i-21:0/21:0) (SMP33523); De Novo Triacylglycerol Biosynthesis TG(19:0/i-21:0/22:0) (SMP33524); De Novo Triacylglycerol Biosynthesis TG(19:0/i-21:0/8:0) (SMP33525); De Novo Triacylglycerol Biosynthesis TG(19:0/i-21:0/a-13:0) (SMP33526); De Novo Triacylglycerol Biosynthesis TG(19:0/i-21:0/a-15:0) (SMP33527); De Novo Triacylglycerol Biosynthesis TG(19:0/i-21:0/a-17:0) (SMP33528); De Novo Triacylglycerol Biosynthesis TG(19:0/i-21:0/a-21:0) (SMP33529); De Novo Triacylglycerol Biosynthesis TG(19:0/i-21:0/a-25:0) (SMP33530); De Novo Triacylglycerol Biosynthesis TG(19:0/i-21:0/i-12:0) (SMP33531); De Novo Triacylglycerol Biosynthesis TG(19:0/i-21:0/i-13:0) (SMP33532); De Novo Triacylglycerol Biosynthesis TG(19:0/i-21:0/i-14:0) (SMP33533); De Novo Triacylglycerol Biosynthesis TG(19:0/i-21:0/i-15:0) (SMP33534); De Novo Triacylglycerol Biosynthesis TG(19:0/i-21:0/i-16:0) (SMP33535); De Novo Triacylglycerol Biosynthesis TG(19:0/i-21:0/i-17:0) (SMP33536); De Novo Triacylglycerol Biosynthesis TG(19:0/i-21:0/i-18:0) (SMP33537); De Novo Triacylglycerol Biosynthesis TG(19:0/i-21:0/i-19:0) (SMP33538); De Novo Triacylglycerol Biosynthesis TG(19:0/i-21:0/i-20:0) (SMP33539); De Novo Triacylglycerol Biosynthesis TG(19:0/i-21:0/i-21:0) (SMP33540); De Novo Triacylglycerol Biosynthesis TG(19:0/i-21:0/i-22:0) (SMP33541); De Novo Triacylglycerol Biosynthesis TG(19:0/i-21:0/i-24:0) (SMP33542); De Novo Triacylglycerol Biosynthesis TG(19:0/i-22:0/10:0) (SMP33543); De Novo Triacylglycerol Biosynthesis TG(19:0/i-22:0/12:0) (SMP33544); De Novo Triacylglycerol Biosynthesis TG(19:0/i-22:0/13:0) (SMP33545); De Novo Triacylglycerol Biosynthesis TG(19:0/i-22:0/14:0) (SMP33546); De Novo Triacylglycerol Biosynthesis TG(19:0/i-22:0/15:0) (SMP33547); De Novo Triacylglycerol Biosynthesis TG(19:0/i-22:0/16:0) (SMP33548); De Novo Triacylglycerol Biosynthesis TG(19:0/i-22:0/17:0) (SMP33549); De Novo Triacylglycerol Biosynthesis TG(19:0/i-22:0/18:0) (SMP33550); De Novo Triacylglycerol Biosynthesis TG(19:0/i-22:0/20:0) (SMP33551); De Novo Triacylglycerol Biosynthesis TG(19:0/i-22:0/21:0) (SMP33552); De Novo Triacylglycerol Biosynthesis TG(19:0/i-22:0/22:0) (SMP33553); De Novo Triacylglycerol Biosynthesis TG(19:0/i-22:0/8:0) (SMP33554); De Novo Triacylglycerol Biosynthesis TG(19:0/i-22:0/a-13:0) (SMP33555); De Novo Triacylglycerol Biosynthesis TG(19:0/i-22:0/a-15:0) (SMP33556); De Novo Triacylglycerol Biosynthesis TG(19:0/i-22:0/a-17:0) (SMP33557); De Novo Triacylglycerol Biosynthesis TG(19:0/i-22:0/a-21:0) (SMP33558); De Novo Triacylglycerol Biosynthesis TG(19:0/i-22:0/a-25:0) (SMP33559); De Novo Triacylglycerol Biosynthesis TG(19:0/i-22:0/i-12:0) (SMP33560); De Novo Triacylglycerol Biosynthesis TG(19:0/i-22:0/i-13:0) (SMP33561); De Novo Triacylglycerol Biosynthesis TG(19:0/i-22:0/i-14:0) (SMP33562); De Novo Triacylglycerol Biosynthesis TG(19:0/i-22:0/i-15:0) (SMP33563); De Novo Triacylglycerol Biosynthesis TG(19:0/i-22:0/i-16:0) (SMP33564); De Novo Triacylglycerol Biosynthesis TG(19:0/i-22:0/i-17:0) (SMP33565); De Novo Triacylglycerol Biosynthesis TG(19:0/i-22:0/i-18:0) (SMP33566); De Novo Triacylglycerol Biosynthesis TG(19:0/i-22:0/i-19:0) (SMP33567); De Novo Triacylglycerol Biosynthesis TG(19:0/i-22:0/i-20:0) (SMP33568); De Novo Triacylglycerol Biosynthesis TG(19:0/i-22:0/i-21:0) (SMP33569); De Novo Triacylglycerol Biosynthesis TG(19:0/i-22:0/i-22:0) (SMP33570); De Novo Triacylglycerol Biosynthesis TG(19:0/i-22:0/i-24:0) (SMP33571); De Novo Triacylglycerol Biosynthesis TG(19:0/i-24:0/10:0) (SMP33572); De Novo Triacylglycerol Biosynthesis TG(19:0/i-24:0/12:0) (SMP33573); De Novo Triacylglycerol Biosynthesis TG(19:0/i-24:0/13:0) (SMP33574); De Novo Triacylglycerol Biosynthesis TG(19:0/i-24:0/14:0) (SMP33575); De Novo Triacylglycerol Biosynthesis TG(19:0/i-24:0/15:0) (SMP33576); De Novo Triacylglycerol Biosynthesis TG(19:0/i-24:0/16:0) (SMP33577); De Novo Triacylglycerol Biosynthesis TG(19:0/i-24:0/17:0) (SMP33578); De Novo Triacylglycerol Biosynthesis TG(19:0/i-24:0/18:0) (SMP33579); De Novo Triacylglycerol Biosynthesis TG(19:0/i-24:0/20:0) (SMP33580); De Novo Triacylglycerol Biosynthesis TG(19:0/i-24:0/21:0) (SMP33581); De Novo Triacylglycerol Biosynthesis TG(19:0/i-24:0/22:0) (SMP33582); De Novo Triacylglycerol Biosynthesis TG(19:0/i-24:0/8:0) (SMP33583); De Novo Triacylglycerol Biosynthesis TG(19:0/i-24:0/a-13:0) (SMP33584); De Novo Triacylglycerol Biosynthesis TG(19:0/i-24:0/a-15:0) (SMP33585); De Novo Triacylglycerol Biosynthesis TG(19:0/i-24:0/a-17:0) (SMP33586); De Novo Triacylglycerol Biosynthesis TG(19:0/i-24:0/a-21:0) (SMP33587); De Novo Triacylglycerol Biosynthesis TG(19:0/i-24:0/a-25:0) (SMP33588); De Novo Triacylglycerol Biosynthesis TG(19:0/i-24:0/i-12:0) (SMP33589); De Novo Triacylglycerol Biosynthesis TG(19:0/i-24:0/i-13:0) (SMP33590); De Novo Triacylglycerol Biosynthesis TG(19:0/i-24:0/i-14:0) (SMP33591); De Novo Triacylglycerol Biosynthesis TG(19:0/i-24:0/i-15:0) (SMP33592); De Novo Triacylglycerol Biosynthesis TG(19:0/i-24:0/i-16:0) (SMP33593); De Novo Triacylglycerol Biosynthesis TG(19:0/i-24:0/i-17:0) (SMP33594); De Novo Triacylglycerol Biosynthesis TG(19:0/i-24:0/i-18:0) (SMP33595); De Novo Triacylglycerol Biosynthesis TG(19:0/i-24:0/i-19:0) (SMP33596); De Novo Triacylglycerol Biosynthesis TG(19:0/i-24:0/i-20:0) (SMP33597); De Novo Triacylglycerol Biosynthesis TG(19:0/i-24:0/i-21:0) (SMP33598); De Novo Triacylglycerol Biosynthesis TG(19:0/i-24:0/i-22:0) (SMP33599); De Novo Triacylglycerol Biosynthesis TG(19:0/i-24:0/i-24:0) (SMP33600); De Novo Triacylglycerol Biosynthesis TG(20:0/10:0/10:0) (SMP26289); De Novo Triacylglycerol Biosynthesis TG(20:0/10:0/12:0) (SMP26284); De Novo Triacylglycerol Biosynthesis TG(20:0/10:0/13:0) (SMP26286); De Novo Triacylglycerol Biosynthesis TG(20:0/10:0/14:0) (SMP26200); De Novo Triacylglycerol Biosynthesis TG(20:0/10:0/15:0) (SMP26202); De Novo Triacylglycerol Biosynthesis TG(20:0/10:0/16:0) (SMP26199); De Novo Triacylglycerol Biosynthesis TG(20:0/10:0/17:0) (SMP26243); De Novo Triacylglycerol Biosynthesis TG(20:0/10:0/18:0) (SMP26285); De Novo Triacylglycerol Biosynthesis TG(20:0/10:0/19:0) (SMP26173); De Novo Triacylglycerol Biosynthesis TG(20:0/10:0/21:0) (SMP26220); De Novo Triacylglycerol Biosynthesis TG(20:0/10:0/22:0) (SMP26159); De Novo Triacylglycerol Biosynthesis TG(20:0/10:0/8:0) (SMP26279); De Novo Triacylglycerol Biosynthesis TG(20:0/10:0/a-13:0) (SMP33601); De Novo Triacylglycerol Biosynthesis TG(20:0/10:0/a-15:0) (SMP33602); De Novo Triacylglycerol Biosynthesis TG(20:0/10:0/a-17:0) (SMP33603); De Novo Triacylglycerol Biosynthesis TG(20:0/10:0/a-21:0) (SMP33604); De Novo Triacylglycerol Biosynthesis TG(20:0/10:0/a-25:0) (SMP33605); De Novo Triacylglycerol Biosynthesis TG(20:0/10:0/i-12:0) (SMP33606); De Novo Triacylglycerol Biosynthesis TG(20:0/10:0/i-13:0) (SMP33607); De Novo Triacylglycerol Biosynthesis TG(20:0/10:0/i-14:0) (SMP33608); De Novo Triacylglycerol Biosynthesis TG(20:0/10:0/i-15:0) (SMP33609); De Novo Triacylglycerol Biosynthesis TG(20:0/10:0/i-16:0) (SMP33610); De Novo Triacylglycerol Biosynthesis TG(20:0/10:0/i-17:0) (SMP33611); De Novo Triacylglycerol Biosynthesis TG(20:0/10:0/i-18:0) (SMP33612); De Novo Triacylglycerol Biosynthesis TG(20:0/10:0/i-19:0) (SMP33613); De Novo Triacylglycerol Biosynthesis TG(20:0/10:0/i-20:0) (SMP33614); De Novo Triacylglycerol Biosynthesis TG(20:0/10:0/i-21:0) (SMP33615); De Novo Triacylglycerol Biosynthesis TG(20:0/10:0/i-22:0) (SMP33616); De Novo Triacylglycerol Biosynthesis TG(20:0/10:0/i-24:0) (SMP33617); De Novo Triacylglycerol Biosynthesis TG(20:0/12:0/10:0) (SMP26262); De Novo Triacylglycerol Biosynthesis TG(20:0/12:0/12:0) (SMP26291); De Novo Triacylglycerol Biosynthesis TG(20:0/12:0/13:0) (SMP26255); De Novo Triacylglycerol Biosynthesis TG(20:0/12:0/14:0) (SMP26260); De Novo Triacylglycerol Biosynthesis TG(20:0/12:0/15:0) (SMP26277); De Novo Triacylglycerol Biosynthesis TG(20:0/12:0/16:0) (SMP26206); De Novo Triacylglycerol Biosynthesis TG(20:0/12:0/17:0) (SMP26226); De Novo Triacylglycerol Biosynthesis TG(20:0/12:0/18:0) (SMP26211); De Novo Triacylglycerol Biosynthesis TG(20:0/12:0/19:0) (SMP26197); De Novo Triacylglycerol Biosynthesis TG(20:0/12:0/21:0) (SMP26268); De Novo Triacylglycerol Biosynthesis TG(20:0/12:0/22:0) (SMP26248); De Novo Triacylglycerol Biosynthesis TG(20:0/12:0/8:0) (SMP26164); De Novo Triacylglycerol Biosynthesis TG(20:0/12:0/a-13:0) (SMP33618); De Novo Triacylglycerol Biosynthesis TG(20:0/12:0/a-15:0) (SMP33619); De Novo Triacylglycerol Biosynthesis TG(20:0/12:0/a-17:0) (SMP33620); De Novo Triacylglycerol Biosynthesis TG(20:0/12:0/a-25:0) (SMP33621); De Novo Triacylglycerol Biosynthesis TG(20:0/12:0/i-12:0) (SMP33622); De Novo Triacylglycerol Biosynthesis TG(20:0/12:0/i-13:0) (SMP33623); De Novo Triacylglycerol Biosynthesis TG(20:0/12:0/i-14:0) (SMP33624); De Novo Triacylglycerol Biosynthesis TG(20:0/12:0/i-15:0) (SMP33625); De Novo Triacylglycerol Biosynthesis TG(20:0/12:0/i-16:0) (SMP33626); De Novo Triacylglycerol Biosynthesis TG(20:0/12:0/i-17:0) (SMP33627); De Novo Triacylglycerol Biosynthesis TG(20:0/12:0/i-18:0) (SMP33628); De Novo Triacylglycerol Biosynthesis TG(20:0/12:0/i-19:0) (SMP33629); De Novo Triacylglycerol Biosynthesis TG(20:0/12:0/i-20:0) (SMP33630); De Novo Triacylglycerol Biosynthesis TG(20:0/12:0/i-21:0) (SMP33631); De Novo Triacylglycerol Biosynthesis TG(20:0/12:0/i-22:0) (SMP33632); De Novo Triacylglycerol Biosynthesis TG(20:0/12:0/i-24:0) (SMP33633); De Novo Triacylglycerol Biosynthesis TG(20:0/13:0/10:0) (SMP26155); De Novo Triacylglycerol Biosynthesis TG(20:0/13:0/12:0) (SMP26287); De Novo Triacylglycerol Biosynthesis TG(20:0/13:0/13:0) (SMP26280); De Novo Triacylglycerol Biosynthesis TG(20:0/13:0/14:0) (SMP26290); De Novo Triacylglycerol Biosynthesis TG(20:0/13:0/15:0) (SMP26149); De Novo Triacylglycerol Biosynthesis TG(20:0/13:0/16:0) (SMP26146); De Novo Triacylglycerol Biosynthesis TG(20:0/13:0/17:0) (SMP26253); De Novo Triacylglycerol Biosynthesis TG(20:0/13:0/18:0) (SMP26282); De Novo Triacylglycerol Biosynthesis TG(20:0/13:0/19:0) (SMP26274); De Novo Triacylglycerol Biosynthesis TG(20:0/13:0/21:0) (SMP26247); De Novo Triacylglycerol Biosynthesis TG(20:0/13:0/22:0) (SMP26189); De Novo Triacylglycerol Biosynthesis TG(20:0/13:0/8:0) (SMP26181); De Novo Triacylglycerol Biosynthesis TG(20:0/13:0/a-13:0) (SMP33634); De Novo Triacylglycerol Biosynthesis TG(20:0/13:0/a-15:0) (SMP33635); De Novo Triacylglycerol Biosynthesis TG(20:0/13:0/a-17:0) (SMP33636); De Novo Triacylglycerol Biosynthesis TG(20:0/13:0/a-21:0) (SMP33637); De Novo Triacylglycerol Biosynthesis TG(20:0/13:0/a-25:0) (SMP33638); De Novo Triacylglycerol Biosynthesis TG(20:0/13:0/i-12:0) (SMP33639); De Novo Triacylglycerol Biosynthesis TG(20:0/13:0/i-13:0) (SMP33640); De Novo Triacylglycerol Biosynthesis TG(20:0/13:0/i-14:0) (SMP33641); De Novo Triacylglycerol Biosynthesis TG(20:0/13:0/i-15:0) (SMP33642); De Novo Triacylglycerol Biosynthesis TG(20:0/13:0/i-16:0) (SMP33643); De Novo Triacylglycerol Biosynthesis TG(20:0/13:0/i-17:0) (SMP33644); De Novo Triacylglycerol Biosynthesis TG(20:0/13:0/i-18:0) (SMP33645); De Novo Triacylglycerol Biosynthesis TG(20:0/13:0/i-19:0) (SMP33646); De Novo Triacylglycerol Biosynthesis TG(20:0/13:0/i-20:0) (SMP33647); De Novo Triacylglycerol Biosynthesis TG(20:0/13:0/i-21:0) (SMP33648); De Novo Triacylglycerol Biosynthesis TG(20:0/13:0/i-22:0) (SMP33649); De Novo Triacylglycerol Biosynthesis TG(20:0/13:0/i-24:0) (SMP33650); De Novo Triacylglycerol Biosynthesis TG(20:0/14:0/10:0) (SMP26275); De Novo Triacylglycerol Biosynthesis TG(20:0/14:0/12:0) (SMP26147); De Novo Triacylglycerol Biosynthesis TG(20:0/14:0/13:0) (SMP26209); De Novo Triacylglycerol Biosynthesis TG(20:0/14:0/14:0) (SMP26201); De Novo Triacylglycerol Biosynthesis TG(20:0/14:0/14:1(9Z)) (SMP18866); De Novo Triacylglycerol Biosynthesis TG(20:0/14:0/15:0) (SMP26228); De Novo Triacylglycerol Biosynthesis TG(20:0/14:0/16:0) (SMP26196); De Novo Triacylglycerol Biosynthesis TG(20:0/14:0/16:1(9Z)) (SMP18867); De Novo Triacylglycerol Biosynthesis TG(20:0/14:0/17:0) (SMP26245); De Novo Triacylglycerol Biosynthesis TG(20:0/14:0/18:0) (SMP26218); De Novo Triacylglycerol Biosynthesis TG(20:0/14:0/18:1(11Z)) (SMP18868); De Novo Triacylglycerol Biosynthesis TG(20:0/14:0/18:1(9Z)) (SMP18869); De Novo Triacylglycerol Biosynthesis TG(20:0/14:0/18:2(9Z,12Z)) (SMP18874); De Novo Triacylglycerol Biosynthesis TG(20:0/14:0/18:3(6Z,9Z,12Z)) (SMP18875); De Novo Triacylglycerol Biosynthesis TG(20:0/14:0/18:3(9Z,12Z,15Z)) (SMP18880); De Novo Triacylglycerol Biosynthesis TG(20:0/14:0/18:4(6Z,9Z,12Z,15Z)) (SMP18881); De Novo Triacylglycerol Biosynthesis TG(20:0/14:0/19:0) (SMP26148); De Novo Triacylglycerol Biosynthesis TG(20:0/14:0/20:0) (SMP18863); De Novo Triacylglycerol Biosynthesis TG(20:0/14:0/20:1(11Z)) (SMP18870); De Novo Triacylglycerol Biosynthesis TG(20:0/14:0/20:2(11Z,14Z)) (SMP33651); De Novo Triacylglycerol Biosynthesis TG(20:0/14:0/20:3(5Z,8Z,11Z)) (SMP18871); De Novo Triacylglycerol Biosynthesis TG(20:0/14:0/20:3(8Z,11Z,14Z)) (SMP33652); De Novo Triacylglycerol Biosynthesis TG(20:0/14:0/20:4(5Z,8Z,11Z,14Z)) (SMP18876); De Novo Triacylglycerol Biosynthesis TG(20:0/14:0/20:4(8Z,11Z,14Z,17Z)) (SMP18882); De Novo Triacylglycerol Biosynthesis TG(20:0/14:0/20:5(5Z,8Z,11Z,14Z,17Z)) (SMP18883); De Novo Triacylglycerol Biosynthesis TG(20:0/14:0/21:0) (SMP26174); De Novo Triacylglycerol Biosynthesis TG(20:0/14:0/22:0) (SMP18864); De Novo Triacylglycerol Biosynthesis TG(20:0/14:0/22:1(13Z)) (SMP18872); De Novo Triacylglycerol Biosynthesis TG(20:0/14:0/22:2(13Z,16Z)) (SMP18877); De Novo Triacylglycerol Biosynthesis TG(20:0/14:0/22:4(7Z,10Z,13Z,16Z)) (SMP18878); De Novo Triacylglycerol Biosynthesis TG(20:0/14:0/22:5(4Z,7Z,10Z,13Z,16Z)) (SMP18879); De Novo Triacylglycerol Biosynthesis TG(20:0/14:0/22:5(7Z,10Z,13Z,16Z,19Z)) (SMP18884); De Novo Triacylglycerol Biosynthesis TG(20:0/14:0/22:6(4Z,7Z,10Z,13Z,16Z,19Z)) (SMP18885); De Novo Triacylglycerol Biosynthesis TG(20:0/14:0/24:0) (SMP18865); De Novo Triacylglycerol Biosynthesis TG(20:0/14:0/24:1(15Z)) (SMP18873); De Novo Triacylglycerol Biosynthesis TG(20:0/14:0/8:0) (SMP26293); De Novo Triacylglycerol Biosynthesis TG(20:0/14:0/a-13:0) (SMP33653); De Novo Triacylglycerol Biosynthesis TG(20:0/14:0/a-15:0) (SMP33654); De Novo Triacylglycerol Biosynthesis TG(20:0/14:0/a-17:0) (SMP33655); De Novo Triacylglycerol Biosynthesis TG(20:0/14:0/a-21:0) (SMP33656); De Novo Triacylglycerol Biosynthesis TG(20:0/14:0/a-25:0) (SMP33657); De Novo Triacylglycerol Biosynthesis TG(20:0/14:0/i-12:0) (SMP33658); De Novo Triacylglycerol Biosynthesis TG(20:0/14:0/i-13:0) (SMP33659); De Novo Triacylglycerol Biosynthesis TG(20:0/14:0/i-14:0) (SMP33660); De Novo Triacylglycerol Biosynthesis TG(20:0/14:0/i-15:0) (SMP33661); De Novo Triacylglycerol Biosynthesis TG(20:0/14:0/i-16:0) (SMP33662); De Novo Triacylglycerol Biosynthesis TG(20:0/14:0/i-17:0) (SMP33663); De Novo Triacylglycerol Biosynthesis TG(20:0/14:0/i-18:0) (SMP33664); De Novo Triacylglycerol Biosynthesis TG(20:0/14:0/i-19:0) (SMP33665); De Novo Triacylglycerol Biosynthesis TG(20:0/14:0/i-20:0) (SMP33666); De Novo Triacylglycerol Biosynthesis TG(20:0/14:0/i-21:0) (SMP33667); De Novo Triacylglycerol Biosynthesis TG(20:0/14:0/i-22:0) (SMP33668); De Novo Triacylglycerol Biosynthesis TG(20:0/14:0/i-24:0) (SMP33669); De Novo Triacylglycerol Biosynthesis TG(20:0/14:1(9Z)/14:1(9Z)) (SMP19024); De Novo Triacylglycerol Biosynthesis TG(20:0/14:1(9Z)/16:1(9Z)) (SMP19025); De Novo Triacylglycerol Biosynthesis TG(20:0/14:1(9Z)/18:1(11Z)) (SMP19026); De Novo Triacylglycerol Biosynthesis TG(20:0/14:1(9Z)/18:1(9Z)) (SMP19027); De Novo Triacylglycerol Biosynthesis TG(20:0/14:1(9Z)/18:2(9Z,12Z)) (SMP19032); De Novo Triacylglycerol Biosynthesis TG(20:0/14:1(9Z)/18:3(6Z,9Z,12Z)) (SMP19033); De Novo Triacylglycerol Biosynthesis TG(20:0/14:1(9Z)/18:3(9Z,12Z,15Z)) (SMP19038); De Novo Triacylglycerol Biosynthesis TG(20:0/14:1(9Z)/18:4(6Z,9Z,12Z,15Z)) (SMP19039); De Novo Triacylglycerol Biosynthesis TG(20:0/14:1(9Z)/20:0) (SMP19021); De Novo Triacylglycerol Biosynthesis TG(20:0/14:1(9Z)/20:1(11Z)) (SMP19028); De Novo Triacylglycerol Biosynthesis TG(20:0/14:1(9Z)/20:2(11Z,14Z)) (SMP33670); De Novo Triacylglycerol Biosynthesis TG(20:0/14:1(9Z)/20:3(5Z,8Z,11Z)) (SMP19029); De Novo Triacylglycerol Biosynthesis TG(20:0/14:1(9Z)/20:3(8Z,11Z,14Z)) (SMP33671); De Novo Triacylglycerol Biosynthesis TG(20:0/14:1(9Z)/20:4(5Z,8Z,11Z,14Z)) (SMP19034); De Novo Triacylglycerol Biosynthesis TG(20:0/14:1(9Z)/20:4(8Z,11Z,14Z,17Z)) (SMP19040); De Novo Triacylglycerol Biosynthesis TG(20:0/14:1(9Z)/20:5(5Z,8Z,11Z,14Z,17Z)) (SMP19041); De Novo Triacylglycerol Biosynthesis TG(20:0/14:1(9Z)/22:0) (SMP19022); De Novo Triacylglycerol Biosynthesis TG(20:0/14:1(9Z)/22:1(13Z)) (SMP19030); De Novo Triacylglycerol Biosynthesis TG(20:0/14:1(9Z)/22:2(13Z,16Z)) (SMP19035); De Novo Triacylglycerol Biosynthesis TG(20:0/14:1(9Z)/22:4(7Z,10Z,13Z,16Z)) (SMP19036); De Novo Triacylglycerol Biosynthesis TG(20:0/14:1(9Z)/22:5(4Z,7Z,10Z,13Z,16Z)) (SMP19037); De Novo Triacylglycerol Biosynthesis TG(20:0/14:1(9Z)/22:5(7Z,10Z,13Z,16Z,19Z)) (SMP19042); De Novo Triacylglycerol Biosynthesis TG(20:0/14:1(9Z)/22:6(4Z,7Z,10Z,13Z,16Z,19Z)) (SMP19043); De Novo Triacylglycerol Biosynthesis TG(20:0/14:1(9Z)/24:0) (SMP19023); De Novo Triacylglycerol Biosynthesis TG(20:0/14:1(9Z)/24:1(15Z)) (SMP19031); De Novo Triacylglycerol Biosynthesis TG(20:0/15:0/10:0) (SMP26169); De Novo Triacylglycerol Biosynthesis TG(20:0/15:0/12:0) (SMP26272); De Novo Triacylglycerol Biosynthesis TG(20:0/15:0/13:0) (SMP26278); De Novo Triacylglycerol Biosynthesis TG(20:0/15:0/14:0) (SMP26233); De Novo Triacylglycerol Biosynthesis TG(20:0/15:0/14:1(9Z)) (SMP18889); De Novo Triacylglycerol Biosynthesis TG(20:0/15:0/15:0) (SMP26297); De Novo Triacylglycerol Biosynthesis TG(20:0/15:0/16:0) (SMP26179); De Novo Triacylglycerol Biosynthesis TG(20:0/15:0/16:1(9Z)) (SMP18890); De Novo Triacylglycerol Biosynthesis TG(20:0/15:0/17:0) (SMP26190); De Novo Triacylglycerol Biosynthesis TG(20:0/15:0/18:0) (SMP26171); De Novo Triacylglycerol Biosynthesis TG(20:0/15:0/18:1(11Z)) (SMP18891); De Novo Triacylglycerol Biosynthesis TG(20:0/15:0/18:1(9Z)) (SMP18892); De Novo Triacylglycerol Biosynthesis TG(20:0/15:0/18:2(9Z,12Z)) (SMP18897); De Novo Triacylglycerol Biosynthesis TG(20:0/15:0/18:3(6Z,9Z,12Z)) (SMP18898); De Novo Triacylglycerol Biosynthesis TG(20:0/15:0/18:3(9Z,12Z,15Z)) (SMP18903); De Novo Triacylglycerol Biosynthesis TG(20:0/15:0/18:4(6Z,9Z,12Z,15Z)) (SMP18904); De Novo Triacylglycerol Biosynthesis TG(20:0/15:0/19:0) (SMP26246); De Novo Triacylglycerol Biosynthesis TG(20:0/15:0/20:0) (SMP18886); De Novo Triacylglycerol Biosynthesis TG(20:0/15:0/20:1(11Z)) (SMP18893); De Novo Triacylglycerol Biosynthesis TG(20:0/15:0/20:2(11Z,14Z)) (SMP33672); De Novo Triacylglycerol Biosynthesis TG(20:0/15:0/20:3(5Z,8Z,11Z)) (SMP18894); De Novo Triacylglycerol Biosynthesis TG(20:0/15:0/20:3(8Z,11Z,14Z)) (SMP33673); De Novo Triacylglycerol Biosynthesis TG(20:0/15:0/20:4(5Z,8Z,11Z,14Z)) (SMP18899); De Novo Triacylglycerol Biosynthesis TG(20:0/15:0/20:4(8Z,11Z,14Z,17Z)) (SMP18905); De Novo Triacylglycerol Biosynthesis TG(20:0/15:0/20:5(5Z,8Z,11Z,14Z,17Z)) (SMP18906); De Novo Triacylglycerol Biosynthesis TG(20:0/15:0/21:0) (SMP26232); De Novo Triacylglycerol Biosynthesis TG(20:0/15:0/22:0) (SMP18887); De Novo Triacylglycerol Biosynthesis TG(20:0/15:0/22:1(13Z)) (SMP18895); De Novo Triacylglycerol Biosynthesis TG(20:0/15:0/22:2(13Z,16Z)) (SMP18900); De Novo Triacylglycerol Biosynthesis TG(20:0/15:0/22:4(7Z,10Z,13Z,16Z)) (SMP18901); De Novo Triacylglycerol Biosynthesis TG(20:0/15:0/22:5(4Z,7Z,10Z,13Z,16Z)) (SMP18902); De Novo Triacylglycerol Biosynthesis TG(20:0/15:0/22:5(7Z,10Z,13Z,16Z,19Z)) (SMP18907); De Novo Triacylglycerol Biosynthesis TG(20:0/15:0/22:6(4Z,7Z,10Z,13Z,16Z,19Z)) (SMP18908); De Novo Triacylglycerol Biosynthesis TG(20:0/15:0/24:0) (SMP18888); De Novo Triacylglycerol Biosynthesis TG(20:0/15:0/24:1(15Z)) (SMP18896); De Novo Triacylglycerol Biosynthesis TG(20:0/15:0/8:0) (SMP26215); De Novo Triacylglycerol Biosynthesis TG(20:0/15:0/a-13:0) (SMP33674); De Novo Triacylglycerol Biosynthesis TG(20:0/15:0/a-15:0) (SMP33675); De Novo Triacylglycerol Biosynthesis TG(20:0/15:0/a-17:0) (SMP33676); De Novo Triacylglycerol Biosynthesis TG(20:0/15:0/a-21:0) (SMP33677); De Novo Triacylglycerol Biosynthesis TG(20:0/15:0/a-25:0) (SMP33678); De Novo Triacylglycerol Biosynthesis TG(20:0/15:0/i-12:0) (SMP33679); De Novo Triacylglycerol Biosynthesis TG(20:0/15:0/i-13:0) (SMP33680); De Novo Triacylglycerol Biosynthesis TG(20:0/15:0/i-14:0) (SMP33681); De Novo Triacylglycerol Biosynthesis TG(20:0/15:0/i-15:0) (SMP33682); De Novo Triacylglycerol Biosynthesis TG(20:0/15:0/i-16:0) (SMP33683); De Novo Triacylglycerol Biosynthesis TG(20:0/15:0/i-17:0) (SMP33684); De Novo Triacylglycerol Biosynthesis TG(20:0/15:0/i-18:0) (SMP33685); De Novo Triacylglycerol Biosynthesis TG(20:0/15:0/i-19:0) (SMP33686); De Novo Triacylglycerol Biosynthesis TG(20:0/15:0/i-20:0) (SMP33687); De Novo Triacylglycerol Biosynthesis TG(20:0/15:0/i-21:0) (SMP33688); De Novo Triacylglycerol Biosynthesis TG(20:0/15:0/i-22:0) (SMP33689); De Novo Triacylglycerol Biosynthesis TG(20:0/15:0/i-24:0) (SMP33690)